Pathway: Metabolic pathways - Paenibacillus vortex (part 5 of 7)
KEGG pathway pvo01100
Organism: Paenibacillus vortex (Prokaryotes > Bacteria > Bacilli > Paenibacillus)
The steps and any description are KEGG's general ones. This genome's genes are matched to them by orthology.

Further reactions
Malonyl-[acyl-carrier protein] + Hexadecanoyl-[acp] <=> 3-Oxostearoyl-[acp]. Hexadecanoyl-[acp] + Malonyl-[acyl-carrier protein] <=> 3-Oxostearoyl-[acp] + Acyl-carrier protein + CO2 (R07762, EC 2.3.1.179). Catalysed by 3-oxoacyl-[acyl-carrier-protein] synthase II: PVOR_22999.
3-Oxostearoyl-[acp] <=> (3R)-3-Hydroxyoctadecanoyl-[acyl-carrier protein]. 3-Oxostearoyl-[acp] + NADPH + H+ <=> (3R)-3-Hydroxyoctadecanoyl-[acyl-carrier protein] + NADP+ (R07763, EC 1.1.1.100). Catalysed by 3-oxoacyl-[acyl-carrier protein] reductase: PVOR_16249, PVOR_18489, PVOR_22339, PVOR_23009, PVOR_26790, PVOR_29519.
(3R)-3-Hydroxyoctadecanoyl-[acyl-carrier protein] <=> (2E)-Octadecenoyl-[acp]. (3R)-3-Hydroxyoctadecanoyl-[acyl-carrier protein] <=> (2E)-Octadecenoyl-[acp] + H2O (R07764, EC 2.3.1.-, 4.2.1.-). Catalysed by 3-hydroxyacyl-[acyl-carrier-protein] dehydratase: PVOR_31924.
Octanoic acid <=> [Lipoyl-carrier protein E2]-N6-octanoyl-L-lysine. ATP + Octanoic acid + Lipoyl-carrier protein E2 <=> [Lipoyl-carrier protein E2]-N6-octanoyl-L-lysine + AMP + Diphosphate (R12429, EC 6.3.1.20). Catalysed by lipoate---protein ligase: PVOR_27924.
Retinol <=> Retinal. Retinol + NAD+ <=> Retinal + NADH + H+ (R02124, EC 1.1.1.1). Catalysed by S-(hydroxymethyl)glutathione dehydrogenase / alcohol dehydrogenase: PVOR_14994, PVOR_17009, PVOR_25783.
CoA <=> Acyl-carrier protein. CoA + Apo-[acyl-carrier protein] <=> Adenosine 3',5'-bisphosphate + Acyl-carrier protein (R01625, EC 2.7.8.7, 2.7.8.-). Catalysed by holo-[acyl-carrier protein] synthase: PVOR_06530; 4'-phosphopantetheinyl transferase: PVOR_10509, PVOR_20739.
Acetoacetyl-CoA <=> (S)-3-Hydroxybutanoyl-CoA. (S)-3-Hydroxybutanoyl-CoA + NADP+ <=> Acetoacetyl-CoA + NADPH + H+ (R01976, EC 1.1.1.157). Catalysed by 3-hydroxybutyryl-CoA dehydrogenase: PVOR_13769.
Crotonoyl-CoA <=> Butanoyl-CoA. Butanoyl-CoA + NAD+ <=> Crotonoyl-CoA + NADH + H+ (R01171, EC 1.3.1.44). Catalysed by enoyl-[acyl-carrier protein] reductase / trans-2-enoyl-CoA reductase (NAD+): PVOR_26875.
Propanoyl-CoA <=> Propanoyl phosphate. Propanoyl-CoA + Orthophosphate <=> Propanoyl phosphate + CoA (R00921, EC 2.3.1.8). Catalysed by putative phosphotransacetylase: PVOR_22264.
Propanoyl-CoA <=> 2-Methylacetoacetyl-CoA. Propanoyl-CoA + Acetyl-CoA <=> CoA + 2-Methylacetoacetyl-CoA (R00927, EC 2.3.1.16). Catalysed by acetyl-CoA acyltransferase: PVOR_03525.
Propanoyl-CoA <=> Enzyme N6-(S-propyldihydrolipoyl)lysine. Propanoyl-CoA + Enzyme N6-(dihydrolipoyl)lysine <=> CoA + Enzyme N6-(S-propyldihydrolipoyl)lysine (R10998, EC 2.3.1.168). Catalysed by 2-oxoisovalerate dehydrogenase E2 component (dihydrolipoyl transacylase): PVOR_13154.
Fumarate <=> L-Aspartate. L-Aspartate <=> Fumarate + Ammonia (R00490, EC 4.3.1.1). Catalysed by aspartate ammonia-lyase: PVOR_26108.
L-Glutamate <=> L-Glutamine. L-Glutamine + H2O <=> L-Glutamate + Ammonia (R00256, EC 3.5.1.2, 6.3.5.5). Catalysed by glutaminase: PVOR_15949; carbamoyl-phosphate synthase large subunit: PVOR_11509; phosphoribosylformylglycinamidine synthase subunit PurQ / glutaminase: PVOR_07010.
2-Oxoglutaramate <=> 2-Oxoglutarate. 2-Oxoglutaramate + H2O <=> 2-Oxoglutarate + Ammonia (R00269, EC 3.5.1.3). Catalysed by omega-amidase: PVOR_13879.
L-Glutamate <=> D-Glutamate (R00260, EC 5.1.1.3). Catalysed by glutamate racemase: PVOR_24209, PVOR_24929.
2-Oxoglutarate <=> L-Glutamate. 2 L-Glutamate + NADP+ <=> L-Glutamine + 2-Oxoglutarate + NADPH + H+ (R00114, EC 1.4.1.13). Catalysed by glutamate synthase (NADPH) large chain: PVOR_28944; glutamate synthase (NADPH) small chain: PVOR_14624.
L-Glutamate <=> (S)-1-Pyrroline-5-carboxylate. (S)-1-Pyrroline-5-carboxylate + NAD+ + 2 H2O <=> L-Glutamate + NADH + H+ (R00707, EC 1.2.1.88). Catalysed by 1-pyrroline-5-carboxylate dehydrogenase: PVOR_26118.
L-erythro-4-Hydroxyglutamate <=> L-1-Pyrroline-3-hydroxy-5-carboxylate. L-1-Pyrroline-3-hydroxy-5-carboxylate + NAD+ + 2 H2O <=> L-erythro-4-Hydroxyglutamate + NADH + H+ (R04444, EC 1.2.1.88). Catalysed by 1-pyrroline-5-carboxylate dehydrogenase: PVOR_26118.
L-erythro-4-Hydroxyglutamate <=> L-1-Pyrroline-3-hydroxy-5-carboxylate. L-1-Pyrroline-3-hydroxy-5-carboxylate + NADP+ + 2 H2O <=> L-erythro-4-Hydroxyglutamate + NADPH + H+ (R04445, EC 1.2.1.88). Catalysed by 1-pyrroline-5-carboxylate dehydrogenase: PVOR_26118.
L-erythro-4-Hydroxyglutamate <=> L-4-Hydroxyglutamate semialdehyde. L-erythro-4-Hydroxyglutamate + NADH + H+ <=> L-4-Hydroxyglutamate semialdehyde + NAD+ + H2O (R05051, EC 1.2.1.88). Catalysed by 1-pyrroline-5-carboxylate dehydrogenase: PVOR_26118.
Glyoxylate <=> Glycolate. Glycolate + Acceptor <=> Glyoxylate + Reduced acceptor (R00476, EC 1.1.99.14). Catalysed by glycolate dehydrogenase FAD-linked subunit: PVOR_30443; glycolate dehydrogenase iron-sulfur subunit: PVOR_30438.
Pyridoxine <=> Pyridoxine phosphate. ATP + Pyridoxine <=> ADP + Pyridoxine phosphate (R01909, EC 2.7.1.35). Catalysed by pyridoxine kinase: PVOR_30408.
Glycine <=> L-2-Amino-3-oxobutanoic acid. Acetyl-CoA + Glycine <=> CoA + L-2-Amino-3-oxobutanoic acid (R00371, EC 2.3.1.29). Catalysed by glycine C-acetyltransferase: PVOR_25523.
Acetaldehyde <=> Acetate. Acetaldehyde + NAD+ + H2O <=> Acetate + NADH + H+ (R00710, EC 1.2.1.3). Catalysed by aldehyde dehydrogenase (NAD+): PVOR_29349.
Acetaldehyde <=> Phosphonoacetaldehyde. Phosphonoacetaldehyde + H2O <=> Acetaldehyde + Orthophosphate (R00747, EC 3.11.1.1). Catalysed by phosphonoacetaldehyde hydrolase: PVOR_03410.
Methylphosphonate <=> alpha-D-Ribose 1-methylphosphonate 5-triphosphate. ATP + Methylphosphonate <=> alpha-D-Ribose 1-methylphosphonate 5-triphosphate + Adenine (R10185, EC 2.7.8.37). Catalysed by alpha-D-ribose 1-methylphosphonate 5-triphosphate synthase subunit PhnI: PVOR_21464; alpha-D-ribose 1-methylphosphonate 5-triphosphate synthase subunit PhnH: PVOR_21469; alpha-D-ribose 1-methylphosphonate 5-triphosphate synthase subunit PhnG: PVOR_21479.
alpha-D-Ribose 1-methylphosphonate 5-triphosphate <=> alpha-D-Ribose 1-methylphosphonate 5-phosphate. alpha-D-Ribose 1-methylphosphonate 5-triphosphate + H2O <=> alpha-D-Ribose 1-methylphosphonate 5-phosphate + Diphosphate (R10186, EC 3.6.1.63). Catalysed by alpha-D-ribose 1-methylphosphonate 5-triphosphate diphosphatase: PVOR_21439.
alpha-D-Ribose 1,2-cyclic phosphate 5-phosphate <=> D-Ribose 1,5-bisphosphate. alpha-D-Ribose 1,2-cyclic phosphate 5-phosphate + H2O <=> D-Ribose 1,5-bisphosphate (R10205, EC 3.1.4.55). Catalysed by phosphoribosyl 1,2-cyclic phosphate phosphodiesterase: PVOR_27949.
Pyruvate <=> Acetyl-CoA. Pyruvate + CoA + NAD+ <=> Acetyl-CoA + CO2 + NADH + H+ (R00209, EC 1.2.1.104). Catalysed by pyruvate dehydrogenase E1 component subunit alpha: PVOR_14594; pyruvate dehydrogenase E1 component subunit beta: PVOR_14599; dihydrolipoyl dehydrogenase: PVOR_13139, PVOR_14609; pyruvate dehydrogenase E2 component (dihydrolipoyllysine-residue acetyltransferase): PVOR_14604.
Pyruvate <=> Acetyl-CoA. Acetyl-CoA + Formate <=> CoA + Pyruvate (R00212, EC 2.3.1.54). Catalysed by formate C-acetyltransferase: PVOR_12800.
Pyruvate <=> (S)-Lactate. (S)-Lactate + NAD+ <=> Pyruvate + NADH + H+ (R00703, EC 1.1.1.27). Catalysed by L-lactate dehydrogenase: PVOR_19614.
Pyruvate <=> L-Cysteine. L-Cysteine + H2O <=> Hydrogen sulfide + Pyruvate + Ammonia (R00782, EC 4.4.1.13). Catalysed by cysteine-S-conjugate beta-lyase: PVOR_27375; cysteine-S-conjugate beta-lyase: PVOR_09100.
L-Cystine <=> Thiocysteine. L-Cystine + H2O <=> Pyruvate + Ammonia + Thiocysteine (R02408, EC 4.4.1.13). Catalysed by cysteine-S-conjugate beta-lyase: PVOR_27375; cysteine-S-conjugate beta-lyase: PVOR_09100.
D-Alanine <=> D-Alanyl-D-alanine. ATP + 2 D-Alanine <=> ADP + Orthophosphate + D-Alanyl-D-alanine (R01150, EC 6.3.2.4). Catalysed by D-alanine-D-alanine ligase: PVOR_06655, ddl (PVOR_25081).
Pyruvate <=> Mercaptopyruvate. Mercaptopyruvate + Thioredoxin <=> Hydrogen sulfide + Pyruvate + Thioredoxin disulfide (R03105, EC 2.8.1.2). Catalysed by thiosulfate/3-mercaptopyruvate sulfurtransferase: PVOR_26755.
L-Cysteine <=> D-Cysteine (R00903, EC 5.1.1.10). Catalysed by amino-acid racemase: PVOR_28584.
L-Cysteine + [Enzyme]-cysteine <=> [Enzyme]-S-sulfanylcysteine. [Enzyme]-cysteine + L-Cysteine <=> [Enzyme]-S-sulfanylcysteine + L-Alanine (R07460, EC 2.8.1.7). Catalysed by cysteine desulfurase: PVOR_10119, PVOR_11144.
Phosphoenolpyruvate <=> Pyruvate. Nucleoside triphosphate + Pyruvate <=> NDP + Phosphoenolpyruvate (R02320, EC 2.7.1.40). Catalysed by pyruvate kinase: PVOR_07795, PVOR_26493.
Oxaloacetate <=> L-Aspartate. L-Aspartate + H2O + Oxygen <=> Oxaloacetate + Ammonia + Hydrogen peroxide (R00357, EC 1.4.3.16). Catalysed by L-aspartate oxidase: PVOR_02436.
L-Threonine O-3-phosphate <=> D-1-Aminopropan-2-ol O-phosphate. L-Threonine O-3-phosphate <=> D-1-Aminopropan-2-ol O-phosphate + CO2 (R06530, EC 4.1.1.81). Catalysed by threonine-phosphate decarboxylase: PVOR_27919.
2-Oxoglutarate <=> Succinyl-CoA. 2-Oxoglutarate + CoA + NAD+ <=> Succinyl-CoA + CO2 + NADH + H+ (R08549, EC 1.2.1.105). Catalysed by 2-oxoglutarate dehydrogenase E1 component: PVOR_21874; dihydrolipoyl dehydrogenase: PVOR_13139, PVOR_14609; 2-oxoglutarate dehydrogenase E2 component (dihydrolipoamide succinyltransferase): PVOR_21869.
D-Glutamate <=> D-Glutamine. D-Glutamine + H2O <=> D-Glutamate + Ammonia (R01579, EC 3.5.1.2). Catalysed by glutaminase: PVOR_15949; phosphoribosylformylglycinamidine synthase subunit PurQ / glutaminase: PVOR_07010.
L-Glutamine <=> D-Glutamine (R00579, EC 5.1.1.10). Catalysed by amino-acid racemase: PVOR_28584.
trans,trans-Farnesyl diphosphate <=> Squalene. 2 trans,trans-Farnesyl diphosphate + NADPH + H+ <=> Squalene + 2 Diphosphate + NADP+ (R06223, EC 2.5.1.21). Catalysed by farnesyl-diphosphate farnesyltransferase: PVOR_18054.
5'-Methylthioadenosine <=> 5'-S-Methyl-5'-thioinosine. 5'-Methylthioadenosine + H2O <=> 5'-S-Methyl-5'-thioinosine + Ammonia (R09660, EC 3.5.4.31). Catalysed by 5-methylthioadenosine/S-adenosylhomocysteine deaminase: PVOR_13749.
2-Hydroxy-6-oxoocta-2,4,7-trienoate <=> 3-Vinylcatechol. 3-Vinylcatechol + Oxygen <=> 2-Hydroxy-6-oxoocta-2,4,7-trienoate (R05404, EC 1.13.11.2). Catalysed by catechol 2,3-dioxygenase: PVOR_27789.
(S)-Methylmalonate semialdehyde <=> Methylmalonate. (S)-Methylmalonate semialdehyde + NAD+ + H2O <=> Methylmalonate + NADH + H+ (R03869, EC 1.2.1.3). Catalysed by aldehyde dehydrogenase (NAD+): PVOR_29349.
2-Methylpropanoyl-CoA <=> [Dihydrolipoyllysine-residue (2-methylpropanoyl)transferase] S-(2-methylpropanoyl)dihydrolipoyllysine. 2-Methylpropanoyl-CoA + Enzyme N6-(dihydrolipoyl)lysine <=> CoA + [Dihydrolipoyllysine-residue (2-methylpropanoyl)transferase] S-(2-methylpropanoyl)dihydrolipoyllysine (R02662, EC 2.3.1.168). Catalysed by 2-oxoisovalerate dehydrogenase E2 component (dihydrolipoyl transacylase): PVOR_13154.
2-Phenylacetamide <=> Phenylacetic acid. 2-Phenylacetamide + H2O <=> Phenylacetic acid + Ammonia (R02540, EC 3.5.1.4). Catalysed by amidase: PVOR_00280, PVOR_00440, PVOR_21044.
4-Hydroxyphenylacetate <=> 3,4-Dihydroxyphenylacetate. 4-Hydroxyphenylacetate + Oxygen + NADH + H+ <=> 3,4-Dihydroxyphenylacetate + NAD+ + H2O (R02698, EC 1.14.14.9). Catalysed by 4-hydroxyphenylacetate 3-monooxygenase: PVOR_16179.
Mandelonitrile <=> Prunasin. Prunasin + H2O <=> Mandelonitrile + D-Glucose (R02558, EC 3.2.1.21). Catalysed by beta-glucosidase: PVOR_04733, PVOR_18659, PVOR_32221.
Prunasin <=> Amygdalin. Prunasin + D-Glucose <=> Amygdalin + H2O (R02985, EC 3.2.1.21). Catalysed by beta-glucosidase: PVOR_04733, PVOR_18659, PVOR_32221.
Isoquercitrin <=> Rutin. Rutin + H2O <=> Isoquercitrin + beta-L-Rhamnose (R13063, EC 3.2.1.40). Catalysed by alpha-L-rhamnosidase: PVOR_14919.
Quercetin <=> Isoquercitrin. Isoquercitrin + H2O <=> Quercetin + beta-D-Glucose (R13065, EC 3.2.1.21). Catalysed by beta-glucosidase: PVOR_04733, PVOR_18659, PVOR_32221.
4-Hydroxy-3-methoxy-benzaldehyde <=> Vanillate. 4-Hydroxy-3-methoxy-benzaldehyde + NAD+ + H2O <=> Vanillate + NADH + H+ (R05699, EC 1.2.1.67). Catalysed by vanillin dehydrogenase: PVOR_20094.
Itaconate <=> Itaconyl-CoA. ATP + Itaconate + CoA <=> ADP + Orthophosphate + Itaconyl-CoA (R02404, EC 6.2.1.5). Catalysed by succinyl-CoA synthetase alpha subunit: PVOR_22819; succinyl-CoA synthetase beta subunit: PVOR_22824.
Glycerone phosphate <=> Methylglyoxal. Glycerone phosphate <=> Methylglyoxal + Orthophosphate (R01016, EC 4.2.3.3). Catalysed by methylglyoxal synthase: PVOR_13694.
D-Ribulose 5-phosphate <=> D-Ribulose. ATP + D-Ribulose <=> ADP + D-Ribulose 5-phosphate (R01526, EC 2.7.1.16). Catalysed by L-ribulokinase: PVOR_10364.
GTP <=> Guanosine 3'-diphosphate 5'-triphosphate. ATP + GTP <=> AMP + Guanosine 3'-diphosphate 5'-triphosphate (R00429, EC 2.7.6.5). Catalysed by GTP diphosphokinase / guanosine-3',5'-bis(diphosphate) 3'-diphosphatase: PVOR_10014; GTP pyrophosphokinase: PVOR_20669, PVOR_24639.
Guanosine 3',5'-bis(diphosphate) <=> GDP. Guanosine 3',5'-bis(diphosphate) + H2O <=> GDP + Diphosphate (R00336, EC 3.1.7.2). Catalysed by GTP diphosphokinase / guanosine-3',5'-bis(diphosphate) 3'-diphosphatase: PVOR_10014.
GDP <=> GTP. GTP + Pyruvate <=> GDP + Phosphoenolpyruvate (R00430, EC 2.7.1.40). Catalysed by pyruvate kinase: PVOR_07795, PVOR_26493.
Guanine <=> GMP. GMP + Diphosphate <=> Guanine + 5-Phospho-alpha-D-ribose 1-diphosphate (R01229, EC 2.4.2.22, 2.4.2.8). Catalysed by hypoxanthine phosphoribosyltransferase: PVOR_02421; xanthine phosphoribosyltransferase: PVOR_05925, PVOR_24499.
Xanthine <=> Xanthosine 5'-phosphate. Xanthosine 5'-phosphate + Diphosphate <=> Xanthine + 5-Phospho-alpha-D-ribose 1-diphosphate (R02142, EC 2.4.2.22, 2.4.2.8). Catalysed by hypoxanthine phosphoribosyltransferase: PVOR_02421; xanthine phosphoribosyltransferase: PVOR_05925, PVOR_24499.
Xanthosine <=> Xanthine. Xanthosine + Orthophosphate <=> Xanthine + alpha-D-Ribose 1-phosphate (R02297, EC 2.4.2.1). Catalysed by purine-nucleoside phosphorylase: PVOR_13214; purine-nucleoside phosphorylase: PVOR_30518; purine/pyrimidine-nucleoside phosphorylase: PVOR_28029.
dGTP <=> dGMP. dGTP + H2O <=> dGMP + Diphosphate (R01855, EC 3.6.1.-). Catalysed by XTP/dITP diphosphohydrolase: PVOR_09565.
dGTP <=> Deoxyguanosine. dGTP + H2O <=> Deoxyguanosine + Triphosphate (R01856, EC 3.1.5.1). Catalysed by dGTPase: PVOR_29004.
Deoxyguanosine <=> Guanine. Deoxyguanosine + Orthophosphate <=> Guanine + 2-Deoxy-D-ribose 1-phosphate (R01969, EC 2.4.2.1). Catalysed by purine-nucleoside phosphorylase: PVOR_13214; purine-nucleoside phosphorylase: PVOR_30518.
GTP <=> dGTP. GTP + Formate <=> dGTP + CO2 + H2O (R11633, EC 1.1.98.6). Catalysed by ribonucleoside-triphosphate reductase (formate): PVOR_10084.
Dihydrofolate <=> Folate. Dihydrofolate + NAD+ <=> Folate + NADH + H+ (R02235, EC 1.5.1.3). Catalysed by dihydrofolate reductase: PVOR_14619.
Folate <=> Tetrahydrofolate. Tetrahydrofolate + 2 NAD+ <=> Folate + 2 NADH + 2 H+ (R00937, EC 1.5.1.3). Catalysed by dihydrofolate reductase: PVOR_14619.
Tetrahydrofolate <=> 10-Formyltetrahydrofolate. 10-Formyltetrahydrofolate + H2O <=> Formate + Tetrahydrofolate (R00944, EC 3.5.1.10). Catalysed by formyltetrahydrofolate deformylase: PVOR_28079.
Folinic acid <=> 5,10-Methenyltetrahydrofolate. ATP + Folinic acid + H+ <=> ADP + Orthophosphate + 5,10-Methenyltetrahydrofolate (R02301, EC 6.3.3.2). Catalysed by 5-formyltetrahydrofolate cyclo-ligase: PVOR_28719.
Tetrahydrofolate <=> 10-Formyltetrahydrofolate. L-Methionyl-tRNA + 10-Formyltetrahydrofolate <=> Tetrahydrofolate + N-Formylmethionyl-tRNA (R03940, EC 2.1.2.9). Catalysed by methionyl-tRNA formyltransferase: PVOR_12185.
Tetrahydrofolate <=> 5,10-Methenyltetrahydrofolate. 5'-Phosphoribosylglycinamide + 5,10-Methenyltetrahydrofolate + H2O <=> 5'-Phosphoribosyl-N-formylglycinamide + Tetrahydrofolate (R04326, EC 2.1.2.2). Catalysed by phosphoribosylglycinamide formyltransferase 1: PVOR_07030.
Folate <=> Tetrahydrofolate. Tetrahydrofolate + 2 NADP+ <=> Folate + 2 NADPH + 2 H+ (R00940, EC 1.5.1.3). Catalysed by dihydrofolate reductase: PVOR_14619.
Dihydrofolate <=> Folate. Dihydrofolate + NADP+ <=> Folate + NADPH + H+ (R02236, EC 1.5.1.3). Catalysed by dihydrofolate reductase: PVOR_14619.
L-Methionine <=> Methanethiol. O-Acetyl-L-homoserine + Methanethiol <=> L-Methionine + Acetate (R00651, EC 2.5.1.49). Catalysed by O-acetylhomoserine (thiol)-lyase: PVOR_30228.
Thiosulfate <=> Sulfite. Thiosulfate + Cyanide ion <=> Sulfite + Thiocyanate (R01931, EC 2.8.1.1). Catalysed by thiosulfate/3-mercaptopyruvate sulfurtransferase: PVOR_26755.
P1,P4-Bis(5'-adenosyl)tetraphosphate <=> ADP. P1,P4-Bis(5'-adenosyl)tetraphosphate + H2O <=> 2 ADP (R00125, EC 3.6.1.41). Catalysed by bis(5'-nucleosyl)-tetraphosphatase (symmetrical): PVOR_10739.
Adenosine <=> Adenine. Adenosine + Orthophosphate <=> Adenine + alpha-D-Ribose 1-phosphate (R01561, EC 2.4.2.1). Catalysed by purine-nucleoside phosphorylase: PVOR_13214; purine-nucleoside phosphorylase: PVOR_30518; purine-nucleoside/S-methyl-5'-thioadenosine phosphorylase / adenosine deaminase: PVOR_11384; purine/pyrimidine-nucleoside phosphorylase: PVOR_28029.
AMP <=> Adenine. AMP + Diphosphate <=> Adenine + 5-Phospho-alpha-D-ribose 1-diphosphate (R00190, EC 2.4.2.7). Catalysed by adenine phosphoribosyltransferase: PVOR_10004.
dATP <=> dADP. dATP + Pyruvate <=> dADP + Phosphoenolpyruvate (R01138, EC 2.7.1.40). Catalysed by pyruvate kinase: PVOR_07795, PVOR_26493.
dADP <=> dAMP. ATP + dAMP <=> ADP + dADP (R01547, EC 2.7.4.3). Catalysed by adenylate kinase: PVOR_31029.
Deoxyadenosine <=> Adenine. Deoxyadenosine + Orthophosphate <=> Adenine + 2-Deoxy-D-ribose 1-phosphate (R02557, EC 2.4.2.1). Catalysed by purine-nucleoside phosphorylase: PVOR_13214; purine-nucleoside phosphorylase: PVOR_30518.
ATP <=> dATP. ATP + Formate <=> dATP + CO2 + H2O (R11634, EC 1.1.98.6). Catalysed by ribonucleoside-triphosphate reductase (formate): PVOR_10084.
Methanesulfonic acid <=> Sulfite. Methanesulfonic acid + Reduced FMN + Oxygen <=> FMN + Sulfite + H2O + Formaldehyde (R10206, EC 1.14.14.34, 1.14.14.5). Catalysed by FMN reductase: PVOR_05583, PVOR_24539.
L-Methionine <=> L-Methionine S-oxide. L-Methionine + Thioredoxin disulfide + H2O <=> L-Methionine S-oxide + Thioredoxin (R02025, EC 1.8.4.14). Catalysed by L-methionine (R)-S-oxide reductase: PVOR_06390.
Cob(I)yrinate a,c diamide <=> Adenosyl cobyrinate a,c diamide. Cob(I)yrinate a,c diamide + ATP <=> Adenosyl cobyrinate a,c diamide + Triphosphate (R05220, EC 2.5.1.17). Catalysed by cob(I)alamin adenosyltransferase: PVOR_27445.
1-(5'-Phosphoribosyl)-5-amino-4-imidazolecarboxamide <=> 5-Amino-4-imidazolecarboxyamide. 1-(5'-Phosphoribosyl)-5-amino-4-imidazolecarboxamide + Diphosphate <=> 5-Amino-4-imidazolecarboxyamide + 5-Phospho-alpha-D-ribose 1-diphosphate (R04378, EC 2.4.2.7). Catalysed by adenine phosphoribosyltransferase: PVOR_10004.
Hypoxanthine <=> Deoxyinosine. Deoxyinosine + Orthophosphate <=> Hypoxanthine + 2-Deoxy-D-ribose 1-phosphate (R02748, EC 2.4.2.1). Catalysed by purine-nucleoside phosphorylase: PVOR_13214; purine-nucleoside phosphorylase: PVOR_30518.
IMP <=> Hypoxanthine. IMP + Diphosphate <=> Hypoxanthine + 5-Phospho-alpha-D-ribose 1-diphosphate (R01132, EC 2.4.2.8). Catalysed by hypoxanthine phosphoribosyltransferase: PVOR_02421.
Dimethylallyl diphosphate <=> tRNA containing 6-isopentenyladenosine. Dimethylallyl diphosphate + tRNA adenine <=> Diphosphate + tRNA containing 6-isopentenyladenosine (R01122, EC 2.5.1.75). Catalysed by tRNA dimethylallyltransferase: PVOR_14344.
3-Methyl-2-oxobutanoic acid <=> [Dihydrolipoyllysine-residue (2-methylpropanoyl)transferase] S-(2-methylpropanoyl)dihydrolipoyllysine. 3-Methyl-2-oxobutanoic acid + Enzyme N6-(lipoyl)lysine <=> [Dihydrolipoyllysine-residue (2-methylpropanoyl)transferase] S-(2-methylpropanoyl)dihydrolipoyllysine + CO2 (R01701, EC 1.2.4.4). Catalysed by 2-oxoisovalerate dehydrogenase E1 component subunit alpha: PVOR_13144; 2-oxoisovalerate dehydrogenase E1 component subunit beta: PVOR_13149.
2-Oxobutanoate <=> Propanoyl-CoA. 2-Oxobutanoate + CoA <=> Propanoyl-CoA + Formate (R06987, EC 2.3.1.54). Catalysed by formate C-acetyltransferase: PVOR_12800.
2-Oxobutanoate <=> 2-(alpha-Hydroxypropyl)thiamine diphosphate. 2-Oxobutanoate + Thiamin diphosphate <=> 2-(alpha-Hydroxypropyl)thiamine diphosphate + CO2 (R10996, EC 1.2.4.4). Catalysed by 2-oxoisovalerate dehydrogenase E1 component subunit alpha: PVOR_13144; 2-oxoisovalerate dehydrogenase E1 component subunit beta: PVOR_13149.
2-(alpha-Hydroxypropyl)thiamine diphosphate <=> Enzyme N6-(S-propyldihydrolipoyl)lysine. 2-(alpha-Hydroxypropyl)thiamine diphosphate + Enzyme N6-(lipoyl)lysine <=> Enzyme N6-(S-propyldihydrolipoyl)lysine + Thiamin diphosphate (R10997, EC 1.2.4.4). Catalysed by 2-oxoisovalerate dehydrogenase E1 component subunit alpha: PVOR_13144; 2-oxoisovalerate dehydrogenase E1 component subunit beta: PVOR_13149.
(S)-3-Methyl-2-oxopentanoic acid <=> [Dihydrolipoyllysine-residue (2-methylpropanoyl)transferase] S-(2-methylbutanoyl)dihydrolipoyllysine. (S)-3-Methyl-2-oxopentanoic acid + Enzyme N6-(lipoyl)lysine <=> [Dihydrolipoyllysine-residue (2-methylpropanoyl)transferase] S-(2-methylbutanoyl)dihydrolipoyllysine + CO2 (R04225, EC 1.2.4.4). Catalysed by 2-oxoisovalerate dehydrogenase E1 component subunit alpha: PVOR_13144; 2-oxoisovalerate dehydrogenase E1 component subunit beta: PVOR_13149.
(S)-2-Methylbutanoyl-CoA <=> [Dihydrolipoyllysine-residue (2-methylpropanoyl)transferase] S-(2-methylbutanoyl)dihydrolipoyllysine. (S)-2-Methylbutanoyl-CoA + Enzyme N6-(dihydrolipoyl)lysine <=> CoA + [Dihydrolipoyllysine-residue (2-methylpropanoyl)transferase] S-(2-methylbutanoyl)dihydrolipoyllysine (R03174, EC 2.3.1.168). Catalysed by 2-oxoisovalerate dehydrogenase E2 component (dihydrolipoyl transacylase): PVOR_13154.
alpha-D-Glucose <=> D-Fructose (R00878, EC 5.3.1.5). Catalysed by xylose isomerase: PVOR_30138.
D-Fructose 1-phosphate <=> Glycerone phosphate. D-Fructose 1-phosphate <=> Glycerone phosphate + D-Glyceraldehyde (R02568, EC 4.1.2.13). Catalysed by fructose-bisphosphate aldolase, class II: PVOR_02761.
D-Fructose 1-phosphate <=> D-Fructose 1,6-bisphosphate. ATP + D-Fructose 1-phosphate <=> ADP + D-Fructose 1,6-bisphosphate (R13203, EC 2.7.1.56). Catalysed by 1-phosphofructokinase: PVOR_27100.
D-Mannose <=> D-Mannose 6-phosphate. Protein N(pi)-phospho-L-histidine + D-Mannose <=> Protein histidine + D-Mannose 6-phosphate (R02630, EC 2.7.1.191). Catalysed by mannose PTS system EIIBCA component: PVOR_03800.
D-Fructose <=> D-Fructose 1-phosphate. Protein N(pi)-phospho-L-histidine + D-Fructose <=> Protein histidine + D-Fructose 1-phosphate (R03232, EC 2.7.1.202). Catalysed by fructose PTS system EIIBC or EIIC component: PVOR_27095.
alpha-D-Glucose <=> beta-D-Glucose (R01602, EC 5.1.3.3). Catalysed by aldose 1-epimerase: PVOR_23309, PVOR_26213, PVOR_29629.
beta-D-Glucose <=> beta-D-Glucose 6-phosphate. ATP + beta-D-Glucose <=> ADP + beta-D-Glucose 6-phosphate (R01600, EC 2.7.1.2). Catalysed by glucokinase: PVOR_03120, PVOR_09070, PVOR_21119.
alpha-D-Glucose 6-phosphate <=> alpha-D-Glucose. Protein N(pi)-phospho-L-histidine + D-Glucose <=> Protein histidine + alpha-D-Glucose 6-phosphate (R02738, EC 2.7.1.199). Catalysed by sugar PTS system EIIA component: PVOR_21924; glucose PTS system EIICBA or EIICB component: PVOR_10269, PVOR_11955.
CTP <=> CMP. CTP + H2O <=> CMP + Diphosphate (R00515, EC 3.6.1.-). Catalysed by nucleoside triphosphate pyrophosphatase: PVOR_09755.
Cytidine <=> Uridine. Cytidine + H2O <=> Uridine + Ammonia (R01878, EC 3.5.4.5). Catalysed by cytidine deaminase: PVOR_11049.
Cytidine <=> Cytosine. Cytidine + Orthophosphate <=> Cytosine + alpha-D-Ribose 1-phosphate (R02296, EC 2.4.2.2). Catalysed by pyrimidine-nucleoside phosphorylase: PVOR_30513; purine/pyrimidine-nucleoside phosphorylase: PVOR_28029.
CMP <=> Cytidine. ATP + Cytidine <=> ADP + CMP (R00513, EC 2.7.1.48). Catalysed by uridine kinase: PVOR_04443, PVOR_21654.
CMP <=> Cytidine. UTP + Cytidine <=> UDP + CMP (R00516). Catalysed by uridine kinase: PVOR_04443, PVOR_21654.
CMP <=> Cytidine. GTP + Cytidine <=> GDP + CMP (R00517, EC 2.7.1.48). Catalysed by uridine kinase: PVOR_04443, PVOR_21654.
CMP <=> Cytidine. dATP + Cytidine <=> dADP + CMP (R01548). Catalysed by uridine kinase: PVOR_04443, PVOR_21654.
CMP <=> Cytidine. dGTP + Cytidine <=> dGDP + CMP (R02091). Catalysed by uridine kinase: PVOR_04443, PVOR_21654.
CMP <=> Cytidine. dCTP + Cytidine <=> dCDP + CMP (R02371). Catalysed by uridine kinase: PVOR_04443, PVOR_21654.
CMP <=> Cytidine. dUTP + Cytidine <=> dUDP + CMP (R02372). Catalysed by uridine kinase: PVOR_04443, PVOR_21654.
CDP <=> CMP. ATP + CMP <=> ADP + CDP (R00512, EC 2.7.4.25). Catalysed by CMP/dCMP kinase: PVOR_13424.
dUDP <=> dUMP. ATP + dUMP <=> ADP + dUDP (R02098, EC 2.7.4.9). Catalysed by dTMP kinase: PVOR_02211.
dUMP <=> dCMP. dCMP + H2O <=> dUMP + Ammonia (R01663, EC 3.5.4.12). Catalysed by dCMP deaminase: PVOR_10804.
dUTP <=> UTP. UTP + Formate <=> dUTP + CO2 + H2O (R11635, EC 1.1.98.6). Catalysed by ribonucleoside-triphosphate reductase (formate): PVOR_10084.
CTP <=> dCTP. CTP + Formate <=> dCTP + CO2 + H2O (R11636, EC 1.1.98.6). Catalysed by ribonucleoside-triphosphate reductase (formate): PVOR_10084.
L-Serine <=> D-Serine (R00589, EC 5.1.1.10). Catalysed by amino-acid racemase: PVOR_28584.
L-Serine <=> Dehydroalanine. L-Serine <=> Dehydroalanine + H2O (R00590, EC 4.3.1.17). Catalysed by L-serine dehydratase: PVOR_04883, PVOR_04888.
L-Serine <=> 5,10-Methylenetetrahydromethanopterin. L-Serine + 5,6,7,8-Tetrahydromethanopterin <=> 5,10-Methylenetetrahydromethanopterin + Glycine + H2O (R09099, EC 2.1.2.1). Catalysed by glycine hydroxymethyltransferase: PVOR_32046.
D-Glycerate <=> 2-Hydroxy-3-oxopropanoate. D-Glycerate + NAD+ <=> 2-Hydroxy-3-oxopropanoate + NADH + H+ (R01745, EC 1.1.1.60). Catalysed by 2-hydroxy-3-oxopropionate reductase: garR (PVOR_10599).
D-Glycerate <=> 2-Hydroxy-3-oxopropanoate. D-Glycerate + NADP+ <=> 2-Hydroxy-3-oxopropanoate + NADPH + H+ (R01747, EC 1.1.1.60). Catalysed by 2-hydroxy-3-oxopropionate reductase: garR.
Chitin <=> N-Acetyl-D-glucosamine. Chitin + H2O <=> N-Acetyl-D-glucosamine + Chitin (R01206, EC 3.2.1.14). Catalysed by chitinase: PVOR_00455, PVOR_00500, PVOR_01265, PVOR_15789, PVOR_18154, PVOR_30743.
Chitin <=> Chitobiose. Chitin + H2O <=> Chitobiose + Chitin (R02334, EC 3.2.1.14). Catalysed by chitinase: PVOR_00455, PVOR_00500, PVOR_01265, PVOR_15789, PVOR_18154, PVOR_30743.
Chitobiose <=> N-Acetyl-D-glucosamine. Chitobiose + H2O <=> 2 N-Acetyl-D-glucosamine (R00022, EC 3.2.1.52). Catalysed by beta-N-acetylhexosaminidase: PVOR_21549; hexosaminidase: PVOR_03953, PVOR_11735.
Uroporphyrinogen I <=> Coproporphyrinogen I. Uroporphyrinogen I <=> Coproporphyrinogen I + 4 CO2 (R04972, EC 4.1.1.37). Catalysed by uroporphyrinogen decarboxylase: PVOR_24859.
Protoporphyrin <=> Magnesium protoporphyrin. ATP + Protoporphyrin + Magnesium cation + H2O <=> ADP + Orthophosphate + Magnesium protoporphyrin + 2 H+ (R03877, EC 6.6.1.1). Catalysed by magnesium chelatase subunit D: PVOR_17039; magnesium chelatase subunit I: PVOR_17044.
Heme <=> Heme O. Heme + H2O + trans,trans-Farnesyl diphosphate <=> Heme O + Diphosphate (R07411, EC 2.5.1.141). Catalysed by heme o synthase: PVOR_12315, PVOR_29609.
Heme O <=> Heme A. Heme O + H2O + 2 Acceptor <=> Heme A + 2 Reduced acceptor (R07412, EC 1.17.99.9). Catalysed by heme a synthase: PVOR_12290, PVOR_29549.
Hydroxyproline <=> L-1-Pyrroline-3-hydroxy-5-carboxylate. Hydroxyproline + NAD+ <=> L-1-Pyrroline-3-hydroxy-5-carboxylate + NADH + H+ (R03291, EC 1.5.1.2). Catalysed by pyrroline-5-carboxylate reductase: PVOR_13859.
Hydroxyproline <=> L-1-Pyrroline-3-hydroxy-5-carboxylate. Hydroxyproline + NADP+ <=> L-1-Pyrroline-3-hydroxy-5-carboxylate + NADPH + H+ (R03293, EC 1.5.1.2). Catalysed by pyrroline-5-carboxylate reductase: PVOR_13859.
alpha-D-Ribose 1-phosphate <=> D-Ribose 5-phosphate (R01057, EC 5.4.2.2, 5.4.2.7). Catalysed by phosphoglucomutase: PVOR_05218, PVOR_31919; phosphopentomutase: PVOR_30523.
UMP <=> UTP. UTP + H2O <=> UMP + Diphosphate (R00662, EC 3.6.1.-). Catalysed by nucleoside triphosphate pyrophosphatase: PVOR_09755.
UMP <=> Uracil. UMP + Diphosphate <=> Uracil + 5-Phospho-alpha-D-ribose 1-diphosphate (R00966, EC 2.4.2.9). Catalysed by uracil phosphoribosyltransferase: PVOR_32041; pyrimidine operon attenuation protein / uracil phosphoribosyltransferase: PVOR_11479.
UMP <=> Uridine. UTP + Uridine <=> UDP + UMP (R00967). Catalysed by uridine kinase: PVOR_04443, PVOR_21654.
UMP <=> Uridine. GTP + Uridine <=> GDP + UMP (R00968, EC 2.7.1.48). Catalysed by uridine kinase: PVOR_04443, PVOR_21654.
UMP <=> Uridine. ITP + Uridine <=> IDP + UMP (R00970). Catalysed by uridine kinase: PVOR_04443, PVOR_21654.
UMP <=> Uridine. dGTP + Uridine <=> dGDP + UMP (R01880). Catalysed by uridine kinase: PVOR_04443, PVOR_21654.
UMP <=> Uridine. dTTP + Uridine <=> dTDP + UMP (R02097). Catalysed by uridine kinase: PVOR_04443, PVOR_21654.
UMP <=> Uridine. dCTP + Uridine <=> dCDP + UMP (R02327). Catalysed by uridine kinase: PVOR_04443, PVOR_21654.
UMP <=> Uridine. dUTP + Uridine <=> dUDP + UMP (R02332). Catalysed by uridine kinase: PVOR_04443, PVOR_21654.
Thiamin diphosphate <=> Thiamin monophosphate. Thiamin diphosphate + H2O <=> Thiamin monophosphate + Orthophosphate (R00615, EC 3.6.1.-). Catalysed by ribosome biogenesis GTPase / thiamine phosphate phosphatase: PVOR_00215.
Thiamin diphosphate <=> Thiamin triphosphate. Thiamin diphosphate + ADP <=> Thiamin triphosphate + AMP (R11319, EC 2.7.4.3). Catalysed by adenylate kinase: PVOR_31029.
Inositol 1-phosphate <=> myo-Inositol. Inositol 1-phosphate + H2O <=> myo-Inositol + Orthophosphate (R01185, EC 3.1.3.25). Catalysed by myo-inositol-1(or 4)-monophosphatase: PVOR_06670.
myo-Inositol <=> 2,4,6/3,5-Pentahydroxycyclohexanone. myo-Inositol + NAD+ <=> 2,4,6/3,5-Pentahydroxycyclohexanone + NADH + H+ (R01183, EC 1.1.1.18). Catalysed by myo-inositol 2-dehydrogenase / D-chiro-inositol 1-dehydrogenase: PVOR_12400, PVOR_23349.
